One subsystem of halo_metacycmodel_60 (Halo-GEM), a genome-scale metabolic model of an organism that the file does not name: 8 reactions and 7 genes.

1. 1-deoxy-D-xylulose-5-phosphate synthase;1-deoxy-D-xylulose 5-phosphate synthase;1-deoxyxylulose-5-phosphate synthase, EC 2.2.1.7
   D-glyceraldehyde 3-phosphate + H+ + pyruvate -> CO2 + 1-deoxy-D-xylulose 5-phosphate  (system)
   Genes: g1736

2. 1-deoxy-D-xylulose 5-phosphate reductoisomerase;1-deoxy-D-ribulose 5-phosphate reductoisomerase, EC 1.1.1.267
   2-C-methyl-D-erythritol 4-phosphate + NADP+ <-> 1-deoxy-D-xylulose 5-phosphate + NADPH + H+  (system)
   Genes: g2465

3. 2-C-methyl-D-erythritol 4-phosphate cytidylyltransferase;4-diphosphocytidyl-2C-methyl-D-erythritol synthase, EC 2.7.7.60
   2-C-methyl-D-erythritol 4-phosphate + CTP + H+ -> 4-(cytidine 5'-diphospho)-2-C-methyl-D-erythritol + diphosphate  (system)
   Genes: g1003

4. 4-(cytidine 5'-diphospho)-2-C-methyl-D-erythritol kinase;4-diphosphocytidyl-2-C-methyl-D-erythritol kinase, EC 2.7.1.148
   4-(cytidine 5'-diphospho)-2-C-methyl-D-erythritol + ATP -> 2-phospho-4-(cytidine 5'-diphospho)-2-C-methyl-D-erythritol + ADP + H+  (system)
   Genes: g3160

5. 2-C-methyl-D-erythritol 2,4-cyclodiphosphate synthase;2C-methyl-D-erythritol 2,4-cyclodiphosphate synthase, EC 4.6.1.12
   2-phospho-4-(cytidine 5'-diphospho)-2-C-methyl-D-erythritol -> 2-C-methyl-D-erythritol-2,4-cyclodiphosphate + CMP  (system)
   Genes: g1002

6. 1-hydroxy-2-methyl-2-(E)-butenyl 4-diphosphate synthase, EC 1.17.7.3
   2-C-methyl-D-erythritol-2,4-cyclodiphosphate + Reduced-flavodoxins -> (E)-4-hydroxy-3-methylbut-2-en-1-yl diphosphate + Oxidized-flavodoxins + H+ + H2O  (system)
   Genes: g2607

7. isopentenyl-diphosphate:NAD(P)+ oxidoreductase, EC 1.17.7.4
   (E)-4-hydroxy-3-methylbut-2-en-1-yl diphosphate + 2 H+ + 2 Reduced-ferredoxins -> isopentenyl diphosphate + 2 Oxidized-ferredoxins + H2O  (system)
   Genes: g1335

8. dimethylallyl-diphosphate:NAD(P)+ oxidoreductase, EC 1.17.7.4
   (E)-4-hydroxy-3-methylbut-2-en-1-yl diphosphate + 2 H+ + 2 Reduced-ferredoxins -> dimethylallyl diphosphate + 2 Oxidized-ferredoxins + H2O  (system)
   Genes: g1335

Genes: g1335, g2607, g1002, g1736, g2465, g1003, g3160

Subsystem: methylerythritol phosphate pathway I